Organism: Bos taurus
Category: Metabolic
Propagated by homology from PW026084

Description
A triglyceride (TG, triacylglycerol, TAG, or triacylglyceride) is an ester derived from glycerol and three fatty acids. Triglycerides are the main constituents of body fat in humans and other animals, as well as vegetable fat. They are also present in the blood to enable the bidirectional transference of adipose fat and blood glucose from the liver, and are a major component of human skin oils (Wikipedia). De novo biosynthesis of triglycerides is also known as the phosphatidic acid pathway, and it is mainly associated with the liver and adipose tissue. All membrane-localized enzymes are coloured dark green in the image. First, dihydroxyacetone phosphate (or glycerone phosphate) from glycolysis is used by the cytosolic enzyme glycerol-3-phosphate dehydrogenase [NAD(+)] to synthesize sn-glycerol 3-phosphate. Second, the mitochondrial outer membrane enzyme glycerol-3-phosphate acyltransferase esterifies an acyl-group to the sn-1 position of sn-glycerol 3-phosphate to form 1-acyl-sn-glycerol 3-phosphate (lysophosphatidic acid or LPA). The next three steps are localized to the endoplasmic reticulum membrane. The enzyme 1-acyl-sn-glycerol-3-phosphate acyltransferase converts LPA into phosphatidic acid (1,2-diacyl-sn-glycerol 3-phosphate) by esterifying an acyl-group to the sn-2 position of the glycerol backbone. Next, magnesium-dependent phosphatidate phosphatase catalyzes the conversion of phosphatidic acid into diacylglycerol. Last, the enzyme diacylglycerol O-acyltransferase synthesizes triacylglycerol from diacylglycerol and a fatty acyl-CoA.

Reactions
1. NADH + Dihydroxyacetone phosphate + Hydrogen Ion => NAD + Glycerol 3-phosphate; catalyst: Glycerol-3-phosphate dehydrogenase [NAD(+)], cytoplasmic (GPD1)
2. Docosadienoyl-CoA + Glycerol 3-phosphate => Coenzyme A + LPA(22:2(13Z,16Z)/0:0); catalyst: Dihydroxyacetone phosphate acyltransferase (GNPAT)
3. Transport: LPA(22:2(13Z,16Z)/0:0) [Mitochondrial Outer Membrane] => LPA(22:2(13Z,16Z)/0:0) [Endoplasmic Reticulum Membrane]
4. Clupanodonoyl-CoA + LPA(22:2(13Z,16Z)/0:0) => Coenzyme A + PA(22:2(13Z,16Z)/22:5(7Z,10Z,13Z,16Z,19Z)); catalyst: 1-acyl-sn-glycerol-3-phosphate acyltransferase alpha (AGPAT1)
5. Water + PA(22:2(13Z,16Z)/22:5(7Z,10Z,13Z,16Z,19Z)) => DG(22:2(13Z,16Z)/22:5(7Z,10Z,13Z,16Z,19Z)/0:0) + Phosphate; catalyst: Lipin 1 (LPIN1)
6. Docosahexaenoyl-CoA + DG(22:2(13Z,16Z)/22:5(7Z,10Z,13Z,16Z,19Z)/0:0) => Coenzyme A + TG(22:2(13Z,16Z)/22:5(7Z,10Z,13Z,16Z,19Z)/22:6(4Z,7Z,10Z,13Z,16Z,19Z)); catalyst: Diacylglycerol O-acyltransferase 1 (DGAT1)

Linked pathways
Glycolysis via Dihydroxyacetone phosphate

Proteins
Glycerol-3-phosphate dehydrogenase [NAD(+)], cytoplasmic (GPD1, Q5EA88); Dihydroxyacetone phosphate acyltransferase (GNPAT, A4IF87); Lipin 1 (LPIN1, E1BPE8); Diacylglycerol O-acyltransferase 1 (DGAT1, Q8MK44); 1-acyl-sn-glycerol-3-phosphate acyltransferase alpha (AGPAT1, Q95JH2)

Metabolites
Clupanodonoyl-CoA; Coenzyme A; DG(22:2(13Z,16Z)/22:5(7Z,10Z,13Z,16Z,19Z)/0:0); Dihydroxyacetone phosphate; Docosadienoyl-CoA; Docosahexaenoyl-CoA; Glycerol 3-phosphate; Hydrogen Ion; LPA(22:2(13Z,16Z)/0:0); NAD; NADH; PA(22:2(13Z,16Z)/22:5(7Z,10Z,13Z,16Z,19Z)); Phosphate; TG(22:2(13Z,16Z)/22:5(7Z,10Z,13Z,16Z,19Z)/22:6(4Z,7Z,10Z,13Z,16Z,19Z)); Water

References
PMID 8944226

Pathway: De Novo Triacylglycerol Biosynthesis TG(22:2(13Z,16Z)/22:5(7Z,10Z,13Z,16Z,19Z)/22:6(4Z,7Z,10Z,13Z,16Z,19Z)) (SMP0077086, PW078102)